One subsystem of bin.3.permissive (franciscozorrilla/metaGEM), a genome-scale metabolic model of an organism or community that the file does not name: 46 reactions and 4 genes.
The model file names no subsystems; reactions are grouped by the subsystem or pathway that their identifiers have in BiGG, VMH, KEGG or MetaCyc, so a group may be only a fragment of its pathway.

- 1,2-Diacyl-sn-glycerol (didodecanoyl, n-C12:0) [periplasm] → 1,2-Diacyl-sn-glycerol (didodecanoyl, n-C12:0) [cytosol]. 1,2 diacylglycerol transport via flipping (periplasm to cytoplasm, n-C12:0), no gene assigned.
- 1,2-Diacyl-sn-glycerol (ditetradecanoyl, n-C14:0) [periplasm] → 1,2-Diacyl-sn-glycerol (ditetradecanoyl, n-C14:0) [cytosol]. 1,2 diacylglycerol transport via flipping (periplasm to cytoplasm, n-C14:0), no gene assigned.
- 1,2-Diacyl-sn-glycerol (ditetradec-7-enoyl, n-C14:1) [periplasm] → 1,2-Diacyl-sn-glycerol (ditetradec-7-enoyl, n-C14:1) [cytosol]. 1,2 diacylglycerol transport via flipping (periplasm to cytoplasm, n-C14:1), no gene assigned.
- 1,2-Diacyl-sn-glycerol (dihexadecanoyl, n-C16:0) [periplasm] → 1,2-Diacyl-sn-glycerol (dihexadecanoyl, n-C16:0) [cytosol]. 1,2 diacylglycerol transport via flipping (periplasm to cytoplasm, n-C16:0), no gene assigned.
- 1,2-Diacyl-sn-glycerol (dioctadecanoyl, n-C18:0) [periplasm] → 1,2-Diacyl-sn-glycerol (dioctadecanoyl, n-C18:0) [cytosol]. 1,2 diacylglycerol transport via flipping (periplasm to cytoplasm, n-C18:0), no gene assigned.
- 1,2-Diacyl-sn-glycerol (dioctadec-11-enoyl, n-C18:1) [periplasm] → 1,2-Diacyl-sn-glycerol (dioctadec-11-enoyl, n-C18:1) [cytosol]. 1,2 diacylglycerol transport via flipping (periplasm to cytoplasm, n-C18:1), no gene assigned.
- 2-Acyl-sn-glycero-3-phosphoethanolamine (n-C12:0) [periplasm] → 2-Acyl-sn-glycero-3-phosphoethanolamine (n-C12:0) [cytosol]. 2-Acyl-sn-glycero-3-phosphoethanolamine (n-C12:0) transporter via facilitated diffusion (periplasm), no gene assigned.
- 2-Acyl-sn-glycero-3-phosphoethanolamine (n-C14:0) [periplasm] → 2-Acyl-sn-glycero-3-phosphoethanolamine (n-C14:0) [cytosol]. 2-Acyl-sn-glycero-3-phosphoethanolamine (n-C14:0) transporter via facilitated diffusion (periplasm), no gene assigned.
- 2-Acyl-sn-glycero-3-phosphoethanolamine (n-C16:0) [periplasm] → 2-Acyl-sn-glycero-3-phosphoethanolamine (n-C16:0) [cytosol]. 2-Acyl-sn-glycero-3-phosphoethanolamine (n-C16:0) transporter via facilitated diffusion (periplasm), no gene assigned.
- 2-Acyl-sn-glycero-3-phosphoethanolamine (n-C18:0) [periplasm] → 2-Acyl-sn-glycero-3-phosphoethanolamine (n-C18:0) [cytosol]. 2-Acyl-sn-glycero-3-phosphoethanolamine (n-C18:0) transporter via facilitated diffusion (periplasm), no gene assigned.
- 2-Acyl-sn-glycero-3-phosphoethanolamine (n-C18:1) [periplasm] → 2-Acyl-sn-glycero-3-phosphoethanolamine (n-C18:1) [cytosol]. 2-Acyl-sn-glycero-3-phosphoethanolamine (n-C18:1) transporter via facilitated diffusion (periplasm), no gene assigned.
- 2-Acyl-sn-glycero-3-phosphoglycerol (n-C12:0) [periplasm] → 2-Acyl-sn-glycero-3-phosphoglycerol (n-C12:0) [cytosol]. 2-Acyl-sn-glycero-3-phosphoglycerol (n-C12:0) transporter via facilitated diffusion (periplasm), no gene assigned.
- 2-Acyl-sn-glycero-3-phosphoglycerol (n-C14:0) [periplasm] → 2-Acyl-sn-glycero-3-phosphoglycerol (n-C14:0) [cytosol]. 2-Acyl-sn-glycero-3-phosphoglycerol (n-C14:0) transporter via facilitated diffusion (periplasm), no gene assigned.
- 2-Acyl-sn-glycero-3-phosphoglycerol (n-C14:1) [periplasm] → 2-Acyl-sn-glycero-3-phosphoglycerol (n-C14:1) [cytosol]. 2-Acyl-sn-glycero-3-phosphoglycerol (n-C14:1) transporter via facilitated diffusion (periplasm), no gene assigned.
- 2-Acyl-sn-glycero-3-phosphoglycerol (n-C16:0) [periplasm] → 2-Acyl-sn-glycero-3-phosphoglycerol (n-C16:0) [cytosol]. 2-Acyl-sn-glycero-3-phosphoglycerol (n-C16:0) transporter via facilitated diffusion (periplasm), no gene assigned.
- 2-Acyl-sn-glycero-3-phosphoglycerol (n-C16:1) [periplasm] → 2-Acyl-sn-glycero-3-phosphoglycerol (n-C16:1) [cytosol]. 2-Acyl-sn-glycero-3-phosphoglycerol (n-C16:1) transporter via facilitated diffusion (periplasm), no gene assigned.
- 2-Acyl-sn-glycero-3-phosphoglycerol (n-C18:0) [periplasm] → 2-Acyl-sn-glycero-3-phosphoglycerol (n-C18:0) [cytosol]. 2-Acyl-sn-glycero-3-phosphoglycerol (n-C18:0) transporter via facilitated diffusion (periplasm), no gene assigned.
- 2-Acyl-sn-glycero-3-phosphoglycerol (n-C18:1) [periplasm] → 2-Acyl-sn-glycero-3-phosphoglycerol (n-C18:1) [cytosol]. 2-Acyl-sn-glycero-3-phosphoglycerol (n-C18:1) transporter via facilitated diffusion (periplasm), no gene assigned.
- Adenine [periplasm] + H+ [periplasm] ⇌ Adenine [cytosol] + H+ [cytosol]. Adenine transport via proton symport (reversible) (periplasm), encoded by NODE_26_length_31461_cov_6_617589.
- CO2 [periplasm] ⇌ CO2 [cytosol]. CO2 transporter via diffusion (periplasm), spontaneous (no gene).
- ATP [cytosol] + H2O [cytosol] + L-Cysteine [periplasm] → ADP [cytosol] + L-Cysteine [cytosol] + H+ [cytosol] + Phosphate [cytosol]. L-cysteine uptake via ABC system (periplasm) (EC 3.6.3.21), encoded by NODE_105_length_1759_cov_6_213615.
- L-Glutamate [periplasm] + H+ [periplasm] ⇌ L-Glutamate [cytosol] + H+ [cytosol]. L-glutamate transport via proton symport, reversible (periplasm), no gene assigned.
- L-Glutamate [periplasm] + Sodium [periplasm] → L-Glutamate [cytosol] + Sodium [cytosol]. Na+/glutamate symport (periplasm), encoded by NODE_79_length_6043_cov_5_261523.
- H2O [periplasm] ⇌ H2O [cytosol]. H2O transport via diffusion (periplasm), spontaneous (no gene).
- ATP [cytosol] + H2O [cytosol] + L-Histidine [periplasm] → ADP [cytosol] + H+ [cytosol] + L-Histidine [cytosol] + Phosphate [cytosol]. L-histidine transport via ABC system (periplasm) (EC 3.6.3.21), encoded by NODE_105_length_1759_cov_6_213615.
- H+ [periplasm] + L-Histidine [periplasm] ⇌ H+ [cytosol] + L-Histidine [cytosol]. L-histidine reversible transport via proton symport (periplasm), no gene assigned.
- ATP [cytosol] + H2O [cytosol] + L-Lysine [periplasm] → ADP [cytosol] + H+ [cytosol] + L-Lysine [cytosol] + Phosphate [cytosol]. L-lysine transport via ABC system (periplasm) (EC 3.6.3.21), encoded by NODE_105_length_1759_cov_6_213615.
- ATP [cytosol] + H2O [cytosol] + 1,2-didodecanoyl-sn-glycerol 3-phosphate [cytosol] → ADP [cytosol] + H+ [cytosol] + Phosphate [cytosol] + 1,2-didodecanoyl-sn-glycerol 3-phosphate [periplasm]. Phosphatidate transport via ABC system (n-C12:0, periplasm), encoded by NODE_77_length_6143_cov_6_092970.
- ATP [cytosol] + H2O [cytosol] + 1,2-ditetradecanoyl-sn-glycerol 3-phosphate [cytosol] → ADP [cytosol] + H+ [cytosol] + Phosphate [cytosol] + 1,2-ditetradecanoyl-sn-glycerol 3-phosphate [periplasm]. Phosphatidate transport via ABC system (n-C14:0, periplasm), encoded by NODE_77_length_6143_cov_6_092970.
- ATP [cytosol] + H2O [cytosol] + 1,2-ditetradec-7-enoyl-sn-glycerol 3-phosphate [cytosol] → ADP [cytosol] + H+ [cytosol] + Phosphate [cytosol] + 1,2-ditetradec-7-enoyl-sn-glycerol 3-phosphate [periplasm]. Phosphatidate transport via ABC system (n-C14:1, periplasm), encoded by NODE_77_length_6143_cov_6_092970.
- ATP [cytosol] + H2O [cytosol] + 1,2-dihexadecanoyl-sn-glycerol 3-phosphate [cytosol] → ADP [cytosol] + H+ [cytosol] + Phosphate [cytosol] + 1,2-dihexadecanoyl-sn-glycerol 3-phosphate [periplasm]. Phosphatidate transport via ABC system (n-C16:0, periplasm), encoded by NODE_77_length_6143_cov_6_092970.
- ATP [cytosol] + H2O [cytosol] + 1,2-dioctadecanoyl-sn-glycerol 3-phosphate [cytosol] → ADP [cytosol] + H+ [cytosol] + Phosphate [cytosol] + 1,2-dioctadecanoyl-sn-glycerol 3-phosphate [periplasm]. Phosphatidate transport via ABC system (n-C18:0, periplasm), encoded by NODE_77_length_6143_cov_6_092970.
- ATP [cytosol] + H2O [cytosol] + 1,2-dioctadec-11-enoyl-sn-glycerol 3-phosphate [cytosol] → ADP [cytosol] + H+ [cytosol] + Phosphate [cytosol] + 1,2-dioctadec-11-enoyl-sn-glycerol 3-phosphate [periplasm]. Phosphatidate transport via ABC system (n-C18:1, periplasm), encoded by NODE_77_length_6143_cov_6_092970.
- ATP [cytosol] + H2O [cytosol] + Phosphatidylethanolamine (didodecanoyl, n-C12:0) [cytosol] → ADP [cytosol] + H+ [cytosol] + Phosphate [cytosol] + Phosphatidylethanolamine (didodecanoyl, n-C12:0) [periplasm]. Phosphatidylethanolamine transport via ABC system (n-C12:0, periplasm), encoded by NODE_77_length_6143_cov_6_092970.
- ATP [cytosol] + H2O [cytosol] + Phosphatidylethanolamine (ditetradecanoyl, n-C14:0) [cytosol] → ADP [cytosol] + H+ [cytosol] + Phosphate [cytosol] + Phosphatidylethanolamine (ditetradecanoyl, n-C14:0) [periplasm]. Phosphatidylethanolamine transport via ABC system (n-C14:0, periplasm), encoded by NODE_77_length_6143_cov_6_092970.
- ATP [cytosol] + H2O [cytosol] + Phosphatidylethanolamine (dihexadecanoyl, n-C16:0) [cytosol] → ADP [cytosol] + H+ [cytosol] + Phosphate [cytosol] + Phosphatidylethanolamine (dihexadecanoyl, n-C16:0) [periplasm]. Phosphatidylethanolamine transport via ABC system (n-C16:0, periplasm), encoded by NODE_77_length_6143_cov_6_092970.
- ATP [cytosol] + H2O [cytosol] + Phosphatidylethanolamine (dioctadecanoyl, n-C18:0) [cytosol] → ADP [cytosol] + H+ [cytosol] + Phosphate [cytosol] + Phosphatidylethanolamine (dioctadecanoyl, n-C18:0) [periplasm]. Phosphatidylethanolamine transport via ABC system (n-C18:0, periplasm), encoded by NODE_77_length_6143_cov_6_092970.
- ATP [cytosol] + H2O [cytosol] + Phosphatidylethanolamine (dioctadec-11-enoyl, n-C18:1) [cytosol] → ADP [cytosol] + H+ [cytosol] + Phosphate [cytosol] + Phosphatidylethanolamine (dioctadec-11-enoyl, n-C18:1) [periplasm]. Phosphatidylethanolamine transport via ABC system (n-C18:1, periplasm), encoded by NODE_77_length_6143_cov_6_092970.
- ATP [cytosol] + H2O [cytosol] + Phosphatidylglycerol (didodecanoyl, n-C12:0) [cytosol] → ADP [cytosol] + H+ [cytosol] + Phosphate [cytosol] + Phosphatidylglycerol (didodecanoyl, n-C12:0) [periplasm]. Phosphatidylglycerol transport via ABC system (n-C12:0, periplasm), encoded by NODE_77_length_6143_cov_6_092970.
- ATP [cytosol] + H2O [cytosol] + Phosphatidylglycerol (ditetradecanoyl, n-C14:0) [cytosol] → ADP [cytosol] + H+ [cytosol] + Phosphate [cytosol] + Phosphatidylglycerol (ditetradecanoyl, n-C14:0) [periplasm]. Phosphatidylglycerol transport via ABC system (n-C14:0, periplasm), encoded by NODE_77_length_6143_cov_6_092970.
- ATP [cytosol] + H2O [cytosol] + Phosphatidylglycerol (ditetradec-7-enoyl, n-C14:1) [cytosol] → ADP [cytosol] + H+ [cytosol] + Phosphate [cytosol] + Phosphatidylglycerol (ditetradec-7-enoyl, n-C14:1) [periplasm]. Phosphatidylglycerol transport via ABC system (n-C14:1, periplasm), encoded by NODE_77_length_6143_cov_6_092970.
- ATP [cytosol] + H2O [cytosol] + Phosphatidylglycerol (dihexadecanoyl, n-C16:0) [cytosol] → ADP [cytosol] + H+ [cytosol] + Phosphate [cytosol] + Phosphatidylglycerol (dihexadecanoyl, n-C16:0) [periplasm]. Phosphatidylglycerol transport via ABC system (n-C16:0, periplasm), encoded by NODE_77_length_6143_cov_6_092970.
- ATP [cytosol] + H2O [cytosol] + Phosphatidylglycerol (dihexadec-9-enoyl, n-C16:1) [cytosol] → ADP [cytosol] + H+ [cytosol] + Phosphate [cytosol] + Phosphatidylglycerol (dihexadec-9-enoyl, n-C16:1) [periplasm]. Phosphatidylglycerol transport via ABC system (n-C16:1, periplasm), encoded by NODE_77_length_6143_cov_6_092970.
- ATP [cytosol] + H2O [cytosol] + Phosphatidylglycerol (dioctadecanoyl, n-C18:0) [cytosol] → ADP [cytosol] + H+ [cytosol] + Phosphate [cytosol] + Phosphatidylglycerol (dioctadecanoyl, n-C18:0) [periplasm]. Phosphatidylglycerol transport via ABC system (n-C18:0, periplasm), encoded by NODE_77_length_6143_cov_6_092970.
- ATP [cytosol] + H2O [cytosol] + Phosphatidylglycerol (dioctadec-11-enoyl, n-C18:1) [cytosol] → ADP [cytosol] + H+ [cytosol] + Phosphate [cytosol] + Phosphatidylglycerol (dioctadec-11-enoyl, n-C18:1) [periplasm]. Phosphatidylglycerol transport via ABC system (n-C18:1, periplasm), encoded by NODE_77_length_6143_cov_6_092970.
- Quinate [periplasm] ⇌ Quinate [cytosol]. Quinate transport (periplasm), no gene assigned.

Subsystem: Transport, Inner Membrane